Model Exported from COBRA Toolbox (beggi9/ElAA4): Threonine and Lysine Metabolism
Organism: an organism or community that the file does not name
12 reactions and 17 genes.

reaction | equation | compartment | EC | gene rule | PMID
Aspartate kinase | ATP + L-Aspartate ⇌ ADP + 4-Phospho-L-aspartate | cytoplasm | 2.7.2.4 | COBRAProtein315 or COBRAProtein317 or COBRAProtein316 | -
Aspartate-semialdehyde dehydrogenase | Phosphate + NADP+ + L-Aspartate 4-semialdehyde ⇌ H+ + NADPH + 4-Phospho-L-aspartate | cytoplasm | 1.2.1.11 | COBRAProtein301 and COBRAProtein300 | -
Homoserine dehydrogenase (NADPH) | NADP+ + L-Homoserine ⇌ H+ + NADPH + L-Aspartate 4-semialdehyde | cytoplasm | 1.1.1.3 | COBRAProtein317 or COBRAProtein315 | -
Dihydrodipicolinate synthase | Pyruvate + L-Aspartate 4-semialdehyde → 2 H2O + H+ + 2,3-Dihydrodipicolinate | cytoplasm | - | COBRAProtein496 | -
Dihydrodipicolinate reductase (NADPH) | H+ + NADPH + 2,3-Dihydrodipicolinate → NADP+ + 2,3,4,5-Tetrahydrodipicolinate | cytoplasm | 1.3.1.26 | COBRAProtein495 | -
Tetrahydrodipicolinate succinylase | H2O + Succinyl-CoA + 2,3,4,5-Tetrahydrodipicolinate → CoA + N-Succinyl-2-L-amino-6-oxoheptanedioate | cytoplasm | 2.3.1.117 | COBRAProtein1235 | -
Succinyldiaminopimelate transaminase | 2-Oxoglutarate + N-Succinyl-LL-2,6-diaminoheptanedioate ⇌ L-Glutamate + N-Succinyl-2-L-amino-6-oxoheptanedioate | cytoplasm | 2.6.1.17 | COBRAProtein123 or COBRAProtein76 or COBRAProtein122 or COBRAProtein1024 | -
Homoserine kinase | ATP + L-Homoserine → H+ + ADP + O-Phospho-L-homoserine | cytoplasm | 2.7.1.39 | COBRAProtein59 | -
Threonine synthase | H2O + O-Phospho-L-homoserine → Phosphate + L-Threonine | cytoplasm | 4.2.3.1 | COBRAProtein1242 | -
Succinyl-diaminopimelate desuccinylase | H2O + N-Succinyl-LL-2,6-diaminoheptanedioate → Succinate + LL-2,6-Diaminoheptanedioate | cytoplasm | 3.5.1.18 | COBRAProtein1174 | -
Diaminopimelate epimerase | LL-2,6-Diaminoheptanedioate ⇌ Meso-2,6-Diaminoheptanedioate | cytoplasm | 5.1.1.7 | COBRAProtein468 | -
Diaminopimelate decarboxylase | H+ + Meso-2,6-Diaminoheptanedioate → CO2 + L-Lysine | cytoplasm | 4.1.1.20 | COBRAProtein467 | -